A KEGG organism pathway
Organism: Yersinia pestis A1122 (Prokaryotes > Bacteria > Enterobacteria > Yersinia)
The steps and any description are KEGG's general ones. This genome's genes are matched to them by orthology.

## Reaction sequence 1
Step 1: Sulfate => Adenylyl sulfate. ATP + Sulfate <=> Diphosphate + Adenylyl sulfate (R00529, EC 2.7.7.4). Catalysed by sulfate adenylyltransferase subunit 1: cysN (A1122_09105); sulfate adenylyltransferase subunit 2: A1122_09100.
Step 2: Adenylyl sulfate => 3'-Phosphoadenylyl sulfate. ATP + Adenylyl sulfate <=> ADP + 3'-Phosphoadenylyl sulfate (R00509, EC 2.7.1.25). Catalysed by adenylylsulfate kinase: A1122_09110.
Step 3: 3'-Phosphoadenylyl sulfate => Sulfite. Thioredoxin + 3'-Phosphoadenylyl sulfate <=> Thioredoxin disulfide + Sulfite + Adenosine 3',5'-bisphosphate (R02021, EC 1.8.4.8). Catalysed by phosphoadenosine phosphosulfate reductase: A1122_09075.
Step 4: Sulfite => Hydrogen sulfide. Hydrogen sulfide + 3 NADP+ + 3 H2O <=> Sulfite + 3 NADPH + 3 H+ (R00858, EC 1.8.1.2). Catalysed by sulfite reductase (NADPH) flavoprotein alpha-component: cysJ (A1122_09065); sulfite reductase (NADPH) hemoprotein beta-component: A1122_09070.

## Further reactions
  Hydrogen sulfide => L-Cysteine. O-Acetyl-L-serine + Hydrogen sulfide <=> L-Cysteine + Acetate (R00897, EC 2.5.1.47). Catalysed by cysteine synthase: A1122_05740, A1122_10220, A1122_11015.

This pathway is Sulfur cycle - Yersinia pestis A1122.
KEGG pathway ypt01320
Class: Pathway map

Sulfur is one of the six most common chemical elements CHNOPS that constitute living organisms. This map shows a biogeochemical cycle of sulfur compounds and how different microorganisms are responsible for chemical transformations under different environments including atmospheric, hydrospheric and lithospheric environments. Details of chemical reactions and responsible enzymes are shown in map00920 for Sulfur metabolism. Here chemical transformations are represented by KEGG modules, including sulfur reduction from elemental sulfur to hydrogen sulfide by sulfur-reducing bacteria and archaea, sulfide oxidation from hydrogen sulfide to elemental sulfur by sulfur-oxidizing phototrophs, sulfur oxidataion from thiosulfate to sulfate by sulfur-oxidizing chemotrophs, dissimilatory sulfate reduction by sulfate-reducing bacteria and archaea, and assimilatory sulfate reduction by both prokaryotes and eukaryotes excluding animals.

## Modules complete in this genome
  Cysteine biosynthesis, serine => cysteine (M00021)
  Assimilatory sulfate reduction, sulfate => H2S (M00176)
